One subsystem of Path2Models BMID000000141941, a genome-scale metabolic model of Vibrio anguillarum (strain ATCC 68554 / 775): 19 reactions and 20 genes.
The model assigns no subsystems; reactions are grouped by the KEGG pathway of their KEGG reaction, so a group may be only a fragment of its pathway. Arrows are two-way because the pipeline did not curate directions.

- H(+) + 2 pyruvate <=> CO(2) + 2-acetyllactate in the intracellular. pyruvate:pyruvate acetaldehydetransferase (decarboxylating) (EC 2.2.1.6, 4.1.3.18), encoded by VAA_00869 or VAA_00870 or VAA_01316 or VAA_02491 or VAA_03795 or VAA_03796.
- H(+) + 2-acetyllactate + NADPH <=> NADP(+) + 2,3-dihydroxy-3-methylbutanoate in the intracellular. 2,3-Dihydroxy-3-methylbutanoate:NADP+ oxidoreductase (isomerizing) (EC 1.1.1.86), encoded by VAA_00586.
- 2,3-dihydroxy-3-methylbutanoate <=> H2O + 3-methyl-2-oxobutanoate in the intracellular. 2,3-Dihydroxy-3-methylbutanoate hydro-lyase (EC 4.2.1.9), encoded by VAA_00866.
- 3-methyl-2-oxobutanoate + L-glutamate <=> L-valine zwitterion + 2-oxoglutarate in the intracellular. L-Valine:2-oxoglutarate aminotransferase (EC 2.6.1.42, 2.6.1.6), encoded by VAA_00867 or VAA_00853 or VAA_03319.
- (6R)-5,10-methylenetetrahydrofolate + H2O + 3-methyl-2-oxobutanoate <=> (6S)-5,6,7,8-tetrahydrofolate + 2-dehydropantoate in the intracellular. 5,10-Methylenetetrahydrofolate:3-methyl-2-oxobutanoate hydroxymethyltransferase (EC 2.1.2.11), encoded by VAA_00751.
- H(+) + NADPH + 2-dehydropantoate <=> NADP(+) + (R)-pantoate in the intracellular. (R)-Pantoate:NADP+ 2-oxidoreductase (EC 1.1.1.169), encoded by VAA_03626.
- H(+) + diphosphate(3-) + AMP + (R)-pantothenate <=> beta-alanine zwitterion + ATP + (R)-pantoate in the intracellular. (R)-Pantoate:beta-alanine ligase (AMP-forming) (EC 6.3.2.1), encoded by VAA_00750.
- H(+) + L-aspartate(1-) <=> CO(2) + beta-alanine zwitterion in the intracellular. L-aspartate 1-carboxy-lyase (beta-alanine-forming) (EC 4.1.1.11, 4.1.1.15), encoded by VAA_02218.
- H2O + (R)-pantothenate <=> beta-alanine zwitterion + (R)-pantoate in the intracellular. Pantothenate amidohydrolase (EC 3.5.1.22), encoded by VAA_00750.
- H(+) + N-[(R)-4-phosphonatopantothenoyl]-L-cysteinate <=> CO(2) + D-pantetheine 4'-phosphate in the intracellular. N-[(R)-4'-Phosphopantothenoyl]-L-cysteine carboxy-lyase (EC 4.1.1.36), encoded by VAA_02454.
- H(+) + D-pantetheine 4'-phosphate + ADP <=> pantetheine + ATP in the intracellular. ATP:pantothenate 4'-phosphotransferase (EC 2.7.1.33, 2.7.1.34), encoded by VAA_00047.
- H(+) + ATP + D-pantetheine 4'-phosphate <=> diphosphate(3-) + 3'-dephospho-CoA(2-) in the intracellular. ATP:pantetheine-4'-phosphate adenylyltransferase (EC 2.7.7.3), encoded by VAA_02460.
- H(+) + CoA + ADP <=> ATP + 3'-dephospho-CoA(2-) in the intracellular. ATP:dephospho-CoA 3'-phosphotransferase (EC 2.7.1.24), encoded by VAA_00727.
- H2O + 3'-dephospho-CoA(2-) <=> 2 H(+) + AMP + D-pantetheine 4'-phosphate in the intracellular. Dephospho-CoA nucleotidohydrolase (EC 3.6.1.9), encoded by VAA_02460.
- H(+) + diphosphate(3-) + AMP + N-[(R)-4-phosphonatopantothenoyl]-L-cysteinate <=> ATP + (R)-4'-phosphopantothenate + L-cysteine zwitterion in the intracellular. (R)-4'-Phosphopantothenate:L-cysteine ligase (EC 6.3.2.5), encoded by VAA_02454.
- (R)-4'-phosphopantothenate + L-cysteine zwitterion + CTP(3-) <=> H(+) + diphosphate(3-) + CMP + N-[(R)-4-phosphonatopantothenoyl]-L-cysteinate in the intracellular. (R)-4'-Phosphopantothenate:L-cysteine ligase (EC 6.3.2.5), encoded by VAA_02454.
- H(+) + N-[(R)-4-phosphonatopantothenoyl]-L-cysteinate + ADP <=> ATP + N-[(R)-pantothenoyl]-L-cysteinate in the intracellular. ATP:pantothenate 4'-phosphotransferase (EC 2.7.1.33), encoded by VAA_00047.
- H(+) + (R)-4'-phosphopantothenate + ADP <=> ATP + (R)-pantothenate in the intracellular. ATP:pantothenate 4'-phosphotransferase (EC 2.7.1.33), encoded by VAA_00047.
- CoA + apo-[acyl-carrier protein] <=> adenosine 3',5'-bisphosphate + holo-[acyl-carrier protein] in the intracellular. CoA:apo-[acyl-carrier-protein] pantetheinephosphotransferase (EC 2.7.8.-, 2.7.8.7), encoded by VAA_03771.

Genes: VAA_00867, VAA_00853, VAA_03319, VAA_00866, VAA_00869, VAA_00870, VAA_01316, VAA_02491, VAA_03795, VAA_03796, VAA_00750, VAA_02218, VAA_00727, VAA_03771, VAA_00047, VAA_02454, VAA_03626, VAA_00751, VAA_00586, VAA_02460

Subsystem: Pantothenate and CoA biosynthesis